AGORA2 Staphylococcus aureus M0513: Glutamate metabolism
Organism: Staphylococcus aureus M0513
7 reactions and 8 genes.

1. 1-pyrroline-5-carboxylate dehydrogenase, EC 1.5.1.12
   1-Pyrroline-5-carboxylate + 2 H2O + NAD+ → L-glutamate + H+ + NADH  (cytosol)
   Genes: UIG_RS13230

2. Glutamine Synthetase, EC 6.3.1.2
   ATP + L-glutamate + Ammonium → ADP + L-glutamine + H+ + phosphate  (cytosol)
   Genes: 1158534.3.447_18.peg

3. L-Glutamate:NADP+ oxidoreductase (transaminating), EC 1.4.1.13
   2 L-glutamate + NADP+ ⇌ 2-Oxoglutarate + L-glutamine + H+ + NADPH  (cytosol)
   Genes: UIG_RS10330 and UIG_RS10335

4. D-alanine transaminase, EC 2.6.1.21
   2-Oxoglutarate + D-alanine ⇌ D-Glutamate + Pyruvate  (cytosol)
   Genes: UIG_RS17340

5. glutamate racemase, EC 5.1.1.3
   D-Glutamate ⇌ L-glutamate  (cytosol)
   Genes: 1158534.3.604.peg

6. glutamate synthase (NADH2), EC 1.4.1.13
   2-Oxoglutarate + L-glutamine + H+ + NADH → 2 L-glutamate + NAD+  (cytosol)
   Genes: 1158534.3.1233_2.peg or 1158534.3.1234_1.peg

7. 1-pyrroline-5-carboxylate dehydrogenase, EC 1.5.1.12
   L-Glutamate 5-semialdehyde + H2O + NAD+ → L-glutamate + 2 H+ + NADH  (cytosol)
   Genes: UIG_RS13230